Reactions with no subsystem in Idiomarina loihiensis L2TR (part 3 of 4)
Subsystem of Idiomarina_loihiensis_L2TR_SEED_model (yw595/SEED), a genome-scale metabolic model of Idiomarina loihiensis L2TR. It holds 563 reactions and 187 genes.

258. 6-methyl-trans-oct-2-enoyl-ACP:NADP+ oxidoreductase (A-specific) (rxn05366), EC 1.3.1.0
   NADPH + H+ + 6-methyl-trans-oct-2-enoyl-ACP -> NADP + 6-methyl-octanoyl-ACP  (cytosol)
   Genes: GAPFILLING

259. 6-methyl-octanoyl-ACP:malonyl-[acyl-carrier-protein] C-acyltransferase (decarboxylating) (rxn05367), EC 2.3.1.0
   H+ + Malonyl-acyl-carrierprotein- + 6-methyl-octanoyl-ACP -> CO2 + ACP + 8-methyl-3-oxo-decanoyl-ACP  (cytosol)
   Genes: peg.1594

260. 8-methyl-3-oxo-decanoyl-ACP:NADP+ oxidoreductase (rxn05368), EC 1.1.1.0
   NADPH + H+ + 8-methyl-3-oxo-decanoyl-ACP <-> NADP + 8-methyl-3-hydroxy-decanoyl-ACP  (cytosol)
   Genes: (peg.1592) or (peg.794)

261. 8-methyl-3-hydroxy-decanoyl-ACP hydro-lyase (rxn05369), EC 4.2.1.0
   8-methyl-3-hydroxy-decanoyl-ACP <-> H2O + 8-methyl-trans-dec-2-enoyl-ACP  (cytosol)
   Genes: peg.767

262. 8-methyl-trans-dec-2-enoyl-ACP:NADP+ oxidoreductase (A-specific) (rxn05370), EC 1.3.1.0
   NADPH + H+ + 8-methyl-trans-dec-2-enoyl-ACP -> NADP + 8-methyl-decanoyl-ACP  (cytosol)
   Genes: GAPFILLING

263. 8-methyl-decanoyl-ACP:malonyl-[acyl-carrier-protein] C-acyltransferase (decarboxylating) (rxn05371), EC 2.3.1.0
   H+ + Malonyl-acyl-carrierprotein- + 8-methyl-decanoyl-ACP -> CO2 + ACP + 10-methyl-3-oxo-dodecanoyl-ACP  (cytosol)
   Genes: peg.1594

264. 10-methyl-3-oxo-dodecanoyl-ACP:NADP+ oxidoreductase (rxn05372), EC 1.1.1.0
   NADPH + H+ + 10-methyl-3-oxo-dodecanoyl-ACP <-> NADP + 10-methyl-3-hydroxy-dodecanoyl-ACP  (cytosol)
   Genes: (peg.1592) or (peg.794)

265. 10-methyl-3-hydroxy-dodecanoyl-ACP hydro-lyase (rxn05373), EC 4.2.1.0
   10-methyl-3-hydroxy-dodecanoyl-ACP <-> H2O + 10-methyl-trans-dodec-2-enoyl-ACP  (cytosol)
   Genes: peg.767

266. 10-methyl-trans-dodec-2-enoyl-ACP:NADP+ oxidoreductase (A-specific) (rxn05374), EC 1.3.1.0
   NADPH + H+ + 10-methyl-trans-dodec-2-enoyl-ACP -> NADP + 10-methyl-dodecanoyl-ACP  (cytosol)
   Genes: GAPFILLING

267. 10-methyl-dodecanoyl-ACP:malonyl-[acyl-carrier-protein] C-acyltransferase (decarboxylating) (rxn05375), EC 2.3.1.0
   H+ + Malonyl-acyl-carrierprotein- + 10-methyl-dodecanoyl-ACP -> CO2 + ACP + 12-methyl-3-oxo-tetra-decanoyl-ACP  (cytosol)
   Genes: peg.1594

268. 12-methyl-3-oxo-tetra-decanoyl-ACP:NADP+ oxidoreductase (rxn05376), EC 1.1.1.0
   NADPH + H+ + 12-methyl-3-oxo-tetra-decanoyl-ACP <-> NADP + 12-methyl-3-hydroxy-tetra-decanoyl-ACP  (cytosol)
   Genes: (peg.1592) or (peg.794)

269. 12-methyl-3-hydroxy-tetra-decanoyl-ACP hydro-lyase (rxn05377), EC 4.2.1.0
   12-methyl-3-hydroxy-tetra-decanoyl-ACP <-> H2O + 12-methyl-trans-tetra-dec-2-enoyl-ACP  (cytosol)
   Genes: peg.767

270. 12-methyl-trans-tetra-dec-2-enoyl-ACP:NADP+ oxidoreductase (A-specific) (rxn05378), EC 1.3.1.0
   NADPH + H+ + 12-methyl-trans-tetra-dec-2-enoyl-ACP -> NADP + 12-methyl-tetra-decanoyl-ACP  (cytosol)
   Genes: GAPFILLING

271. 12-methyl-tetra-decanoyl-ACP:malonyl-[acyl-carrier-protein] C-acyltransferase (decarboxylating) (rxn05379), EC 2.3.1.0
   H+ + Malonyl-acyl-carrierprotein- + 12-methyl-tetra-decanoyl-ACP -> CO2 + ACP + 14-methyl-3-oxo-hexa-decanoyl-ACP  (cytosol)
   Genes: peg.1594

272. 14-methyl-3-oxo-hexa-decanoyl-ACP:NADP+ oxidoreductase (rxn05380), EC 1.1.1.0
   NADPH + H+ + 14-methyl-3-oxo-hexa-decanoyl-ACP <-> NADP + 14-methyl-3-hydroxy-hexa-decanoyl-ACP  (cytosol)
   Genes: (peg.1592) or (peg.794)

273. 14-methyl-3-hydroxy-hexa-decanoyl-ACP hydro-lyase (rxn05381), EC 4.2.1.0
   14-methyl-3-hydroxy-hexa-decanoyl-ACP <-> H2O + 14-methyl-trans-hexa-dec-2-enoyl-ACP  (cytosol)
   Genes: peg.767

274. 14-methyl-trans-hexa-dec-2-enoyl-ACP:NAD+ oxidoreductase (A-specific) (rxn05438), EC 1.3.1.0
   NADH + H+ + 14-methyl-trans-hexa-dec-2-enoyl-ACP -> NAD + 14-methyl-hexa-decanoyl-ACP  (cytosol)
   Genes: GAPFILLING

275. 4-methyl-3-oxo-pentanoyl-ACP:NADP+ oxidoreductase (rxn05410), EC 1.1.1.0
   NADPH + H+ + 4-methyl-3-oxo-pentanoyl-ACP <-> NADP + 4-methyl-3-hydroxy-pentanoyl-ACP  (cytosol)
   Genes: (peg.1592) or (peg.794)

276. 4-methyl-3-hydroxy-pentanoyl-ACP hydro-lyase (rxn05411), EC 4.2.1.0
   4-methyl-3-hydroxy-pentanoyl-ACP <-> H2O + 4-methyl-trans-pent-2-enoyl-ACP  (cytosol)
   Genes: peg.767

277. isoheptadecanoyl-CDPdiacylglycerol-serine O-phosphatidyltransferase (rxn10226), EC 2.7.8.8
   L-Serine + CDP-1,2-diisoheptadecanoylglycerol -> CMP + H+ + Diisoheptadecanoylphosphatidylserine  (cytosol)
   Genes: peg.1272

278. isoheptadecanoyl-phosphatidylserine decarboxylase (rxn10232), EC 4.1.1.65
   2 H+ + Diisoheptadecanoylphosphatidylserine <-> CO2 + Diisoheptadecanoylphosphatidylethanolamine  (cytosol)
   Genes: peg.2289

279. isoheptadecanoyl-Diacylglycerol kinase (rxn10253), EC 2.7.1.107
   ATP + 1,2-Diisoheptadecanoyl-sn-glycerol <-> ADP + 1,2-diisoheptadecanoyl-sn-glycerol 3-phosphate  (cytosol)
   Genes: (peg.1405) or (peg.148)

280. Ammonia transport via diffusion (rxn05466)
   NH3 [extracellular] <-> NH3 [cytosol]
   Genes: peg.2152

281. Heme O synthase (rxn08707), EC 2.5.1.-
   H2O + Heme + Farnesyldiphosphate <-> PPi + hemeO  (cytosol)
   Genes: peg.162

282. Propanoate:CoA ligase (ADP-forming) (rxn00669), EC 6.2.1.13
   ATP + CoA + Propionate <-> ADP + Phosphate + Propionyl-CoA  (cytosol)
   Genes: peg.1062 and peg.1994

283. GLUt2 (rxn05297)
   L-Glutamate [extracellular] + H+ [extracellular] <-> L-Glutamate [cytosol] + H+ [cytosol]
   Genes: peg.2286

284. GLUt4i (rxn05298)
   L-Glutamate [extracellular] + Na+_Na [extracellular] <-> L-Glutamate [cytosol] + Na+_Na [cytosol]
   Genes: peg.2286

285. (5-Glutamyl)-peptide:amino-acid 5-glutamyltransferase (rxn02792), EC 2.3.2.2
   L-Glutamate + H+ + L-3-Cyanoalanine -> H2O + CO2 + gamma-Glutamyl-3-aminopropiononitrile  (cytosol)
   Genes: (peg.300) or (peg.832)

286. aminopeptidase (rxn12634)
   H2O + gly-glu-L <-> L-Glutamate + Glycine  (cytosol)
   Genes: (peg.1452) or (peg.1644) or (peg.1955) or (peg.2235) or (peg.852)

287. glutathione hydralase (periplasmic) (rxn00350), EC 2.3.2.2
   H2O + GSH <-> L-Glutamate + Cys-Gly  (cytosol)
   Genes: (peg.300) or (peg.832)

288. (5-Glutamyl)-peptide:amino-acid 5-glutamyltransferase (rxn02791), EC 2.3.2.2
   L-Glutamate + L-3-Cyanoalanine <-> H2O + gamma-Glutamyl-beta-cyanoalanine  (cytosol)
   Genes: (peg.300) or (peg.832)

289. aminopeptidase (rxn12640)
   H2O + ala-L-glu-L <-> L-Glutamate + L-Alanine  (cytosol)
   Genes: (peg.1452) or (peg.1644) or (peg.1955) or (peg.2235) or (peg.852)

290. L-Glutamate 1-carboxy-lyase (rxn00194), EC 4.1.1.19
   L-Glutamate + H+ -> CO2 + GABA  (cytosol)
   Genes: peg.2243

291. 4-aminobutanal:NAD+ 1-oxidoreductase (rxn01851), EC 1.2.1.3
   H2O + NAD + 4-Aminobutanal <-> NADH + 2 H+ + GABA  (cytosol)
   Genes: peg.1069

292. 4-Aminobutyraldehyde:NAD+ oxidoreductase (rxn01459), EC 1.2.1.3
   H2O + NADP + 4-Aminobutanal <-> NADPH + 2 H+ + GABA  (cytosol)
   Genes: peg.1069

293. 4-Hydroxy-L-glutamate:2-oxoglutarate aminotransferase (rxn02339), EC 2.6.1.23
   2-Oxoglutarate + 4-Hydroxy-L-glutamate <-> L-Glutamate + 4-Hydroxy-2-oxoglutarate  (cytosol)
   Genes: peg.1690

294. 10-Formyltetrahydrofolate:L-glutamate ligase (ADP-forming) (rxn01210), EC 6.3.2.12
   ATP + L-Glutamate + 10-Formyltetrahydrofolate -> ADP + Phosphate + H+ + 10-Formyl-THF-L-glutamate  (cytosol)
   Genes: peg.783

295. dTDP-4-amino-4,6-dideoxy-D-glucose:2-oxoglutarate aminotransferase (rxn01999), EC 2.6.1.33
   2-Oxoglutarate + dTDP-4-amino-4,6-dideoxy-D-glucose <-> L-Glutamate + dTDP-4-oxo-6-deoxy-D-glucose  (cytosol)
   Genes: peg.795

296. dTDP-4-dehydro-6-deoxy-D-glucose 3,5-epimerase (rxn02000), EC 5.1.3.13
   dTDP-4-oxo-6-deoxy-D-glucose <-> dTDP-4-oxo-L-rhamnose  (cytosol)
   Genes: INITIALGAPFILLING

297. dTDP-6-deoxy-L-mannose:NADP+ 4-oxidoreductase (rxn02003), EC 1.1.1.133
   NADP + dTDP-rhamnose <-> NADPH + H+ + dTDP-4-oxo-L-rhamnose  (cytosol)
   Genes: INITIALGAPFILLING

298. aminopeptidase (rxn12636)
   H2O + H+ + met-L-ala-L <-> L-Alanine + L-Methionine  (cytosol)
   Genes: (peg.1452) or (peg.1644) or (peg.1955) or (peg.2235) or (peg.852)

299. aminopeptidase (rxn12644)
   H2O + ala-L-Thr-L <-> L-Alanine + L-Threonine  (cytosol)
   Genes: (peg.1452) or (peg.1644) or (peg.1955) or (peg.2235) or (peg.852)

300. aminopeptidase (rxn12643), EC 3.4.13.18
   H2O + Ala-Leu <-> L-Alanine + L-Leucine  (cytosol)
   Genes: (peg.1452) or (peg.1644) or (peg.1955) or (peg.2235) or (peg.852)

301. aminopeptidase (rxn12642), EC 3.4.13.18
   H2O + Ala-His <-> L-Alanine + L-Histidine  (cytosol)
   Genes: (peg.1452) or (peg.1644) or (peg.1955) or (peg.2235) or (peg.852)

302. aminopeptidase (rxn12639), EC 3.4.13.18
   H2O + Ala-Gln <-> L-Alanine + L-Glutamine  (cytosol)
   Genes: (peg.1452) or (peg.1644) or (peg.1955) or (peg.2235) or (peg.852)

303. aminopeptidase (rxn12641), EC 3.4.13.18
   H2O + L-alanylglycine <-> Glycine + L-Alanine  (cytosol)
   Genes: (peg.1452) or (peg.1644) or (peg.1955) or (peg.2235) or (peg.852)

304. Gly-Try aminopeptidase (rxn12847), EC 3.4.11.2
   H2O + Gly-Tyr <-> Glycine + L-Tyrosine  (cytosol)
   Genes: (peg.1452) or (peg.1644) or (peg.1955) or (peg.2235) or (peg.852)

305. Gly-Phe aminopeptidase (rxn12846), EC 3.4.11.2
   H2O + Gly-Phe <-> Glycine + L-Phenylalanine  (cytosol)
   Genes: (peg.1452) or (peg.1644) or (peg.1955) or (peg.2235) or (peg.852)

306. aminopeptidase (rxn12637), EC 3.4.13.18
   H2O + gly-asp-L <-> Glycine + L-Aspartate  (cytosol)
   Genes: (peg.1452) or (peg.1644) or (peg.1955) or (peg.2235) or (peg.852)

307. aldehyde dehydrogenase (aminoacetaldehyde, NAD) (rxn05735)
   H2O + NAD + Aminoacetaldehyde <-> NADH + Glycine + 2 H+  (cytosol)
   Genes: peg.1069

308. glycine reversible transport via sodium symport (rxn10537)
   Glycine [extracellular] + Na+_Na [extracellular] <-> Glycine [cytosol] + Na+_Na [cytosol]
   Genes: peg.1443

309. Gly-Leu aminopeptidase (rxn12845), EC 3.4.11.2
   H2O + Gly-Leu <-> Glycine + L-Leucine  (cytosol)
   Genes: (peg.1452) or (peg.1644) or (peg.1955) or (peg.2235) or (peg.852)

310. aminopeptidase (rxn12635), EC 3.4.13.18
   H2O + Gly-Met <-> Glycine + L-Methionine  (cytosol)
   Genes: (peg.1452) or (peg.1644) or (peg.1955) or (peg.2235) or (peg.852)

311. Gly-Cys aminopeptidase (rxn12844), EC 3.4.11.2
   H2O + Gly-Cys <-> Glycine + L-Cysteine  (cytosol)
   Genes: (peg.1452) or (peg.1644) or (peg.1955) or (peg.2235) or (peg.852)

312. membrane alanyl aminopeptidase (rxn00650), EC 3.4.11.2
   H2O + Cys-Gly <-> Glycine + L-Cysteine  (cytosol)
   Genes: (peg.1452) or (peg.1644) or (peg.1955) or (peg.2235) or (peg.852)

313. aminopeptidase (rxn12646), EC 3.4.13.18
   H2O + Gly-Gln <-> Glycine + L-Glutamine  (cytosol)
   Genes: (peg.1452) or (peg.1644) or (peg.1955) or (peg.2235) or (peg.852)

314. aminopeptidase (rxn12645)
   H2O + gly-asn-L <-> Glycine + L-Asparagine  (cytosol)
   Genes: (peg.1452) or (peg.1644) or (peg.1955) or (peg.2235) or (peg.852)

315. Carbon-dioxide:L-glutamine amido-ligase (ADP-forming, (rxn00414), EC 6.3.5.5
   H2O + 2 ATP + L-Glutamine + H2CO3 -> 2 ADP + Phosphate + L-Glutamate + H+ + Carbamoylphosphate  (cytosol)
   Genes: peg.1046 and peg.352

316. Carbamoyl-phosphate:L-aspartate carbamoyltransferase (rxn01018), EC 2.1.3.2
   L-Aspartate + Carbamoylphosphate -> Phosphate + 2 H+ + N-Carbamoyl-L-aspartate  (cytosol)
   Genes: (peg.1102) or (peg.2231)

317. (S)-Dihydroorotate amidohydrolase (rxn01465), EC 3.5.2.3
   H2O + S-Dihydroorotate <-> H+ + N-Carbamoyl-L-aspartate  (cytosol)
   Genes: peg.446

318. thiazole phosphate synthesis (rxn09310)
   ATP + L-Tyrosine + L-Cysteine + 1-deoxy-D-xylulose5-phosphate -> H2O + CO2 + PPi + AMP + L-Alanine + 4-Methyl-5--2-phosphoethyl-thiazole + 4-Hydroxy-benzylalcohol  (cytosol)
   Genes: (peg.1006 and peg.1008 and peg.1009 and peg.2027 and peg.2120) or (peg.1006 and peg.1008 and peg.1009 and peg.2120 and peg.243) or (peg.1006 and peg.1008 and peg.1009 and peg.2120 and peg.869)

319. aminopeptidase (rxn12633), EC 3.4.13.18
   H2O + ala-L-asp-L <-> L-Alanine + L-Aspartate  (cytosol)
   Genes: (peg.1452) or (peg.1644) or (peg.1955) or (peg.2235) or (peg.852)

320. UDP-N-acetylmuramate:L-alanine ligase (ADP-forming) (rxn02286), EC 6.3.2.8
   ATP + L-Alanine + UDP-MurNAc -> ADP + Phosphate + H+ + UDP-N-acetylmuramoyl-L-alanine  (cytosol)
   Genes: peg.521

321. UDP-N-acetylmuramoyl-L-alanine:D-glutamate ligase(ADP-forming) (rxn02008), EC 6.3.2.9
   ATP + D-Glutamate + UDP-N-acetylmuramoyl-L-alanine -> ADP + Phosphate + H+ + UDP-N-acetylmuramoyl-L-alanyl-D-glutamate  (cytosol)
   Genes: peg.518

322. L-Aspartic acid:oxygen oxidoreductase (deaminating) (rxn00262), EC 1.4.3.2
   H2O + O2 + L-Aspartate -> NH3 + H2O2 + Oxaloacetate  (cytosol)
   Genes: peg.690

323. L-Aspartate 1-carboxy-lyase (rxn00346), EC 4.1.1.15
   L-Aspartate + H+ -> CO2 + beta-Alanine  (cytosol)
   Genes: GAPFILLING

324. L-methionine:oxidized-thioredoxin S-oxidoreductase (rxn06077), EC 1.8.4.13
   H2O + L-Methionine + trdox <-> L-Methionine S-oxide + trdrd  (cytosol)
   Genes: (peg.1100) or (peg.2026)

325. Ribonucleotide reductase: GDP (rxn05233), EC 1.17.4.1
   GDP + trdrd -> H2O + dGDP + trdox  (cytosol)
   Genes: peg.1614 and peg.1615

326. ATP:nucleoside-diphosphate phosphatransferase (rxn01353), EC 2.7.4.6
   ATP + dGDP <-> ADP + dGTP  (cytosol)
   Genes: peg.2025

327. Ribonucleotide reductase: GTP (rxn05234), EC 1.17.4.2
   GTP + trdrd -> H2O + dGTP + trdox  (cytosol)
   Genes: peg.270

328. Ribonucleotide reductase: ADP (rxn05231), EC 1.17.4.1
   ADP + trdrd -> H2O + dADP + trdox  (cytosol)
   Genes: peg.1614 and peg.1615

329. guanylate kinase (GMP:dATP) (rxn09562), EC 2.7.4.8
   dATP + GMP <-> GDP + dADP  (cytosol)
   Genes: peg.2369

330. ATP:nucleoside-diphosphate phosphatransferase (rxn00839), EC 2.7.4.6
   ATP + dADP <-> ADP + dATP  (cytosol)
   Genes: peg.2025

331. 2'-Deoxycytidine diphosphate:oxidized-thioredoxin 2'-oxidoreductase (rxn06076), EC 1.17.4.1
   CDP + trdrd -> H2O + dCDP + trdox  (cytosol)
   Genes: peg.1614 and peg.1615

332. Ribonucleotide reductase: ATP (rxn05232), EC 1.17.4.2
   ATP + trdrd -> H2O + dATP + trdox  (cytosol)
   Genes: peg.270

333. 2'-Deoxyuridine 5'-diphosphate:oxidized-thioredoxin (rxn06075), EC 1.17.4.1
   UDP + trdrd -> H2O + dUDP + trdox  (cytosol)
   Genes: peg.1614 and peg.1615

334. ATP:dTMP phosphotransferase (rxn01517), EC 2.7.4.4
   ATP + dUMP <-> ADP + dUDP  (cytosol)
   Genes: peg.849

335. Ribonucleotide reductase: UTP (rxn05236), EC 1.17.4.2
   UTP + trdrd -> H2O + dUTP + trdox  (cytosol)
   Genes: peg.270

336. hydrogen peroxide reductase (thioredoxin) (rxn09296), EC 1.11.1.-
   H2O2 + trdrd -> 2 H2O + trdox  (cytosol)
   Genes: (peg.117) or (peg.2349)

337. Ribonucleotide reductase: CTP (rxn05235), EC 1.17.4.2
   CTP + trdrd -> H2O + dCTP + trdox  (cytosol)
   Genes: peg.270

338. Proton sodium antiport (rxn05209)
   H+ [cytosol] + Na+_Na [extracellular] <-> H+ [extracellular] + Na+_Na [cytosol]
   Genes: (peg.1451 and peg.964) or (peg.873)

339. Dipeptide transport via ABC system (met-ala) (rxn05536), EC 3.A.1.5.-
   H2O [cytosol] + ATP [cytosol] + met-L-ala-L [extracellular] -> ADP [cytosol] + Phosphate [cytosol] + H+ [cytosol] + met-L-ala-L [cytosol]
   Genes: peg.759 and peg.760

340. Dipeptide transport via ABC system (gly-asp) (rxn05537), EC 3.6.3.23
   H2O [cytosol] + ATP [cytosol] + gly-asp-L [extracellular] -> ADP [cytosol] + Phosphate [cytosol] + H+ [cytosol] + gly-asp-L [cytosol]
   Genes: peg.759 and peg.760

341. D-Fructose 1-phosphate D-glyceraldehyde-3-phosphate-lyase (rxn01870), EC 4.1.2.13
   D-fructose-1-phosphate <-> Glycerone-phosphate + D-Glyceraldehyde  (cytosol)
   Genes: peg.2198

342. Glycerone phosphate phosphohydrolase (alkaline optimum) (rxn00743), EC 3.1.3.1
   H2O + Glycerone-phosphate -> Phosphate + H+ + Glycerone  (cytosol)
   Genes: peg.1998

343. Mercury (Hg+2) ABC transporter (rxn10343)
   H2O [cytosol] + ATP [cytosol] + Hg2+ [cytosol] -> ADP [cytosol] + Phosphate [cytosol] + H+ [cytosol] + Hg2+ [extracellular]
   Genes: (peg.1337) or (peg.975)

344. Dipeptide transport via ABC system (ala-leu) (rxn05544), EC 3.6.3.23, 3.A.1.5.-
   H2O [cytosol] + ATP [cytosol] + Ala-Leu [extracellular] -> ADP [cytosol] + Phosphate [cytosol] + H+ [cytosol] + Ala-Leu [cytosol]
   Genes: peg.759 and peg.760

345. sulfate transport in via proton symport (rxn05651), EC 2.A.53.-.-
   Sulfate [extracellular] + H+ [extracellular] <-> Sulfate [cytosol] + H+ [cytosol]
   Genes: peg.2116

346. ATP:GTP 3'-pyrophosphotransferase (rxn00303), EC 2.7.6.5
   ATP + GTP <-> AMP + Guanosine 5'-triphosphate,3'-diphosphate  (cytosol)
   Genes: (peg.2367) or (peg.633) or (peg.682)

347. magnesium transport in/out via permease (no H+) (rxn05616), EC 1.A.35.-.-
   Mg_Mg [extracellular] -> Mg_Mg [cytosol]
   Genes: peg.475

348. 10-methyl-undecanoyl-ACP:malonyl-[acyl-carrier-protein] C-acyltransferase (decarboxylating) (rxn05425), EC 2.3.1.0
   H+ + Malonyl-acyl-carrierprotein- + 10-methyl-undecanoyl-ACP -> CO2 + ACP + 12-methyl-3-oxo-tridecanoyl-ACP  (cytosol)
   Genes: peg.1594

349. 12-methyl-3-oxo-tridecanoyl-ACP:NADP+ oxidoreductase (rxn05426), EC 1.1.1.0
   NADPH + H+ + 12-methyl-3-oxo-tridecanoyl-ACP <-> NADP + 12-methyl-3-hydroxy-tridecanoyl-ACP  (cytosol)
   Genes: (peg.1592) or (peg.794)

350. 12-methyl-3-hydroxy-tridecanoyl-ACP hydro-lyase (rxn05427), EC 4.2.1.0
   12-methyl-3-hydroxy-tridecanoyl-ACP <-> H2O + 12-methyl-trans-tridec-2-enoyl-ACP  (cytosol)
   Genes: peg.767

351. Gly-Cys ABC transporters (rxn12848), EC 3.A.1.5.-
   H2O [cytosol] + ATP [cytosol] + Gly-Cys [extracellular] -> ADP [cytosol] + Phosphate [cytosol] + Gly-Cys [cytosol]
   Genes: peg.759 and peg.760

352. NAD(P) transhydrogenase (rxn10125), EC 1.6.1.1
   NADH [cytosol] + NADP [cytosol] + 2 H+ [extracellular] <-> NAD [cytosol] + NADPH [cytosol] + 2 H+ [cytosol]
   Genes: peg.406

353. choline transport via proton symport (rxn09692)
   H+ [extracellular] + Choline [extracellular] -> H+ [cytosol] + Choline [cytosol]
   Genes: peg.1737

354. choline dehydrogenase (rxn10770), EC 1.1.1.1
   NAD + Choline <-> NADH + H+ + Betaine aldehyde  (cytosol)
   Genes: peg.1647

355. NADPH:protein-disulfide oxidoreductase (rxn06526), EC 1.8.1.8
   NADP + Protein dithiol <-> NADPH + H+ + Protein disulfide  (cytosol)
   Genes: peg.2270

356. Undecaprenyl-diphospho-N-acetylmuramoyl-(N-acetylglucosamine)- (rxn03406), EC 6.3.1.2
   ATP + NH3 + Undecaprenyl-diphospho-N-acetylmuramoyl-(N-acetylglucosamine)-L-alanyl-D-glutamyl-L-lysyl-D-alanyl-D-alanine -> ADP + Phosphate + H+ + Undecaprenyl-diphospho-N-acetylmuramoyl-(N-acetylglucosamine)-L-alanyl-D-glutaminyl-L-lysyl-D-alanyl-D-alanine  (cytosol)
   Genes: peg.2424

357. ATP:lipoate adenylyltransferase (rxn07584), EC 2.7.7.63
   ATP + H+ + Lipoate <-> PPi + Lipoyl-AMP  (cytosol)
   Genes: peg.384

358. Dipeptide transport via ABC system (ala-gly) (rxn05542), EC 3.6.3.23, 3.A.1.5.-
   H2O [cytosol] + ATP [cytosol] + L-alanylglycine [extracellular] -> ADP [cytosol] + Phosphate [cytosol] + H+ [cytosol] + L-alanylglycine [cytosol]
   Genes: peg.759 and peg.760

359. Biotin synthase (rxn08180), EC 2.8.1.6
   S-Adenosyl-L-methionine + S + Dethiobiotin -> L-Methionine + H+ + BIOT + 5'-Deoxyadenosine  (cytosol)
   Genes: peg.1551

360. NCAIR synthetase and NCAIR mutase (rxn05229)
   ATP + H2CO3 + AIR -> ADP + Phosphate + H+ + 5'-Phosphoribosyl-4-carboxy-5-aminoimidazole  (cytosol)
   Genes: peg.90 and peg.91

361. ATP synthase (four protons for one ATP) (rxn10042), EC 3.6.3.14, 7.1.2.2
   ADP [cytosol] + Phosphate [cytosol] + 4 H+ [extracellular] <-> H2O [cytosol] + ATP [cytosol] + 3 H+ [cytosol]
   Genes: peg.2605 and peg.2606 and peg.2607 and peg.2608 and peg.2609 and peg.2610 and peg.2611 and peg.2612 and peg.2613

362. ATP:Sedoheptulose 7-phosphate 1-phosphotransferase (rxn01343), EC 2.7.1.11
   ATP + Sedoheptulose7-phosphate <-> ADP + Sedoheptulose 1,7-bisphosphate  (cytosol)
   Genes: peg.1331

363. Reduced azurin:oxygen oxidoreductase (rxn05890), EC 1.7.2.1
   H2O + NO + Oxidized azurin <-> 2 H+ + Nitrite + Reduced azurin  (cytosol)
   Genes: peg.921

364. nitrite transport in via proton symport (rxn05625)
   H+ [extracellular] + Nitrite [extracellular] <-> H+ [cytosol] + Nitrite [cytosol]
   Genes: peg.249

365. 8-methyl-nonanoyl-ACP:malonyl-[acyl-carrier-protein] C-acyltransferase (decarboxylating) (rxn05421), EC 2.3.1.0
   H+ + Malonyl-acyl-carrierprotein- + 8-methyl-nonanoyl-ACP -> CO2 + ACP + 10-methyl-3-oxo-undecanoyl-ACP  (cytosol)
   Genes: peg.1594

366. 10-methyl-3-oxo-undecanoyl-ACP:NADP+ oxidoreductase (rxn05422), EC 1.1.1.0
   NADPH + H+ + 10-methyl-3-oxo-undecanoyl-ACP <-> NADP + 10-methyl-3-hydroxy-undecanoyl-ACP  (cytosol)
   Genes: (peg.1592) or (peg.794)

367. 10-methyl-3-hydroxy-undecanoyl-ACP hydro-lyase (rxn05423), EC 4.2.1.0
   10-methyl-3-hydroxy-undecanoyl-ACP <-> H2O + 10-methyl-trans-undec-2-enoyl-ACP  (cytosol)
   Genes: peg.767

368. (S)-Hydroxydecanoyl-CoA hydro-lyase (rxn03245), EC 4.2.1.17
   (S)-Hydroxydecanoyl-CoA <-> H2O + (2E)-Decenoyl-CoA  (cytosol)
   Genes: (peg.1815) or (peg.61) or (peg.949)

369. acyl-CoA dehydrogenase (decanoyl-CoA) (rxn10012), EC 1.3.99.3
   NADH + H+ + (2E)-Decenoyl-CoA -> NAD + Decanoyl-CoA  (cytosol)
   Genes: (peg.1419) or (peg.775)

370. deoxyuridine transport in via proton symport (rxn09685)
   H+ [extracellular] + Deoxyuridine [extracellular] <-> H+ [cytosol] + Deoxyuridine [cytosol]
   Genes: peg.1194

371. Imidazole acetaldehyde:NAD+ oxidoreductase (rxn02853), EC 1.2.1.3
   H2O + NAD + Imidazole acetaldehyde <-> NADH + 2 H+ + 4-Imidazoleacetate  (cytosol)
   Genes: peg.1069

372. Guanosine-3',5'-bis(diphosphate) 3'-pyrophosphohydrolase (rxn00242), EC 3.1.7.2
   H2O + Guanosine 3',5'-bis(diphosphate) -> PPi + GDP  (cytosol)
   Genes: peg.2367

373. deoxyinosine transport in via proton symport (rxn09687)
   H+ [extracellular] + Deoxyinosine [extracellular] <-> H+ [cytosol] + Deoxyinosine [cytosol]
   Genes: peg.1194

374. INSt2r (rxn05316)
   H+ [extracellular] + Inosine [extracellular] <-> H+ [cytosol] + Inosine [cytosol]
   Genes: peg.1194

375. cytochrome oxidase bo3 (ubiquinol-8: 2.5 protons) (rxn10113)
   0.5 O2 [cytosol] + 2.5 H+ [cytosol] + Ubiquinol-8 [cytosol] -> H2O [cytosol] + 2.5 H+ [extracellular] + Ubiquinone-8 [cytosol]
   Genes: (peg.1189) or (peg.500 and peg.501)

376. UDPMurAc(oyl-L-Ala-D-gamma-Glu-L-Lys-D-Ala-D-Ala):undecaprenyl- (rxn03903), EC 2.7.8.13
   Undecaprenylphosphate + UDPMurAc(oyl-L-Ala-D-gamma-Glu-L-Lys-D-Ala-D-Ala) <-> UMP + MurAc(oyl-L-Ala-D-gamma-Glu-L-Lys-D-Ala-D-Ala)-diphospho- undecaprenol  (cytosol)
   Genes: peg.517

377. ATP:nucleoside-phosphate phosphotransferase (rxn00119), EC 2.7.4.4
   ATP + UMP <-> ADP + UDP  (cytosol)
   Genes: peg.849

378. UDPMurAc(oyl-L-Ala-D-gamma-Glu-L-Lys-D-Ala-D-Ala):undecaprenyl- (rxn03904), EC 2.7.8.13
   Undecaprenylphosphate + UDP-N-acetylmuramoyl-L-alanyl-D-glutamyl-6-carboxy-L-lysyl-D-alanyl- D-alanine <-> UMP + Undecaprenyl-diphospho-N-acetylmuramoyl-L-alanyl-D-glutamyl-meso-2-6-diaminopimeloyl-D-alanyl-D-alanine  (cytosol)
   Genes: peg.517

379. UDP-N-acetylglucosamine-N-acetylmuramyl-(pentapeptide)pyrophosphoryl-undecaprenol N-acetylglucosamine transferase (rxn03408), EC 2.4.1.227
   UDP-N-acetylglucosamine + Undecaprenyl-diphospho-N-acetylmuramoyl-L-alanyl-D-glutamyl-meso-2-6-diaminopimeloyl-D-alanyl-D-alanine <-> UDP + Undecaprenyl-diphospho-N-acetylmuramoyl--N-acetylglucosamine-L-ala-D-glu-meso-2-6-diaminopimeloyl-D-ala-D-ala  (cytosol)
   Genes: peg.520

380. Undecaprenyl-diphospho-N-acetylmuramoyl-(N-acetylglucosamine)- (rxn03409), EC 6.3.1.2
   ATP + NH3 + Undecaprenyl-diphospho-N-acetylmuramoyl--N-acetylglucosamine-L-ala-D-glu-meso-2-6-diaminopimeloyl-D-ala-D-ala -> ADP + Phosphate + H+ + Undecaprenyl-diphospho-N-acetylmuramoyl-(N-acetylglucosamine)-L-alanyl-D-glutaminyl-meso-2,6-diaminopimeloyl-D-alanyl-D-alanine  (cytosol)
   Genes: peg.2424

381. UDP-N-acetylglucosamine-N-acetylmuramyl-(pentapeptide)pyrophosphoryl-undecaprenol N-acetylglucosamine transferase (rxn03933), EC 2.4.1.227
   UDP-N-acetylglucosamine + MurAc(oyl-L-Ala-D-gamma-Glu-L-Lys-D-Ala-D-Ala)-diphospho- undecaprenol <-> UDP + Undecaprenyl-diphospho-N-acetylmuramoyl-(N-acetylglucosamine)-L-alanyl-gamma-D-glutamyl-L-lysyl-D-alanyl-D-alanine  (cytosol)
   Genes: peg.520

382. Undecaprenyl-diphospho-N-acetylmuramoyl-(N-acetylglucosamine)- (rxn03407), EC 6.3.1.2
   ATP + NH3 + Undecaprenyl-diphospho-N-acetylmuramoyl-(N-acetylglucosamine)-L-alanyl-gamma-D-glutamyl-L-lysyl-D-alanyl-D-alanine -> ADP + Phosphate + H+ + Undecaprenyl-diphospho-N-acetylmuramoyl-(N-acetylglucosamine)-L-alanyl-D-isoglutaminyl-L-lysyl-D-alanyl-D-alanine  (cytosol)
   Genes: peg.2424

383. cytochrome-c oxidase (H+/e- = 2) (rxn10043), EC 1.9.3.1
   0.5 O2 [cytosol] + 6 H+ [cytosol] + 2 Cytochrome c2+ [cytosol] <-> H2O [cytosol] + 4 H+ [extracellular] + 2 Cytochrome c3+ [cytosol]
   Genes: peg.193 and peg.221 and peg.253

384. Cyanate transport via proton symport (rxn10132)
   H+ [extracellular] + Cyanate [extracellular] <-> H+ [cytosol] + Cyanate [cytosol]
   Genes: peg.2370

385. ZN2t4 (rxn05315)
   Zn2+ [cytosol] + H+ [extracellular] + K+ [extracellular] <-> Zn2+ [extracellular] + H+ [cytosol] + K+ [cytosol]
   Genes: (peg.1361) or (peg.1366) or (peg.2574) or (peg.311)

386. Orthophosphate-ABC transport (rxn05145), EC 3.6.3.27, 3.A.1.7.-, 7.3.2.1
   H2O [cytosol] + ATP [cytosol] + Phosphate [extracellular] <-> ADP [cytosol] + 2 Phosphate [cytosol] + H+ [cytosol]
   Genes: peg.2093 and peg.2095 and peg.2096 and peg.2094

387. nitrate transport in via proton symport (rxn05627)
   H+ [extracellular] + Nitrate [extracellular] <-> H+ [cytosol] + Nitrate [cytosol]
   Genes: peg.249

388. 3-Oxooctodecanoyl-ACP:malonyl-[acyl-carrier-protein] C-acyltransferase (decarboxylating) (rxn05460), EC 2.3.1.0
   H+ + hexadecanoyl-acp + Malonyl-acyl-carrierprotein- -> CO2 + ACP + 3-Oxooctodecanoyl-ACP  (cytosol)
   Genes: peg.1594

389. 3-Hydroxyoctodecanoyl-ACP:NADP+ oxidoreductase (rxn05461), EC 1.1.1.0
   NADPH + H+ + 3-Oxooctodecanoyl-ACP <-> NADP + 3-Hydroxyoctodecanoyl-ACP  (cytosol)
   Genes: (peg.1592) or (peg.794)

390. trans-Octodec-2-enoyl-ACP hydro-lyase (rxn05462), EC 4.2.1.0
   3-Hydroxyoctodecanoyl-ACP <-> H2O + trans-Octodec-2-enoyl-ACP  (cytosol)
   Genes: peg.767

391. (S)-3-Hydroxytetradecanoyl-CoA hydro-lyase (rxn03241), EC 4.2.1.17
   (S)-3-Hydroxytetradecanoyl-CoA <-> H2O + (2E)-Tetradecenoyl-CoA  (cytosol)
   Genes: (peg.1815) or (peg.61) or (peg.949)

392. acyl-CoA dehydrogenase (tetradecanoyl-CoA) (rxn10014), EC 1.3.99.3
   NADH + H+ + (2E)-Tetradecenoyl-CoA -> NAD + Myristoyl-CoA  (cytosol)
   Genes: (peg.1419) or (peg.775)

393. Dipeptide transport via ABC system (gly-met) (rxn05535), EC 3.6.3.23, 3.A.1.5.-
   H2O [cytosol] + ATP [cytosol] + Gly-Met [extracellular] -> ADP [cytosol] + Phosphate [cytosol] + H+ [cytosol] + Gly-Met [cytosol]
   Genes: peg.759 and peg.760

394. 4-methyl-pentanoyl-ACP:malonyl-[acyl-carrier-protein] C-acyltransferase (decarboxylating) (rxn05413), EC 2.3.1.0
   H+ + Malonyl-acyl-carrierprotein- + 4-methyl-pentanoyl-ACP -> CO2 + ACP + 6-methyl-3-oxo-heptanoyl-ACP  (cytosol)
   Genes: peg.1594

395. 6-methyl-3-oxo-heptanoyl-ACP:NADP+ oxidoreductase (rxn05414), EC 1.1.1.0
   NADPH + H+ + 6-methyl-3-oxo-heptanoyl-ACP <-> NADP + 6-methyl-3-hydroxy-heptanoyl-ACP  (cytosol)
   Genes: (peg.1592) or (peg.794)

396. 6-methyl-3-hydroxy-heptanoyl-ACP hydro-lyase (rxn05415), EC 4.2.1.0
   6-methyl-3-hydroxy-heptanoyl-ACP <-> H2O + 6-methyl-trans-hept-2-enoyl-ACP  (cytosol)
   Genes: peg.767

397. Gly-Try ABC transporters (rxn12851), EC 3.A.1.5.-
   H2O [cytosol] + ATP [cytosol] + Gly-Tyr [extracellular] -> ADP [cytosol] + Phosphate [cytosol] + Gly-Tyr [cytosol]
   Genes: peg.759 and peg.760

398. Sulfate-ABC transport (rxn05153), EC 3.6.3.25
   H2O [cytosol] + ATP [cytosol] + Sulfate [extracellular] -> ADP [cytosol] + Phosphate [cytosol] + Sulfate [cytosol] + H+ [cytosol]
   Genes: peg.1514

399. Nitrous-oxide:(acceptor) oxidoreductase (NO-forming) (rxn11932), EC 1.7.99.7
   H+ + Quinol + 2 NO <-> H2O + Chinone + Nitrous oxide  (cytosol)
   Genes: peg.252

400. UDP-N-acetyl-D-glucosamine 4-epimerase (rxn00295), EC 5.1.3.7
   UDP-N-acetylglucosamine <-> UDP-N-acetyl-D-galactosamine  (cytosol)
   Genes: (peg.205) or (peg.809) or (peg.812)

401. (S)-Hydroxyhexanoyl-CoA:NAD+ oxidoreductase (rxn03249), EC 1.1.1.35
   NAD + (S)-Hydroxyhexanoyl-CoA <-> NADH + H+ + 3-Oxohexanoyl-CoA  (cytosol)
   Genes: (peg.61) or (peg.949)

402. DADNt2 (rxn05317)
   H+ [extracellular] + Deoxyadenosine [extracellular] <-> H+ [cytosol] + Deoxyadenosine [cytosol]
   Genes: peg.1194

403. Cytidine ion-coupled transport (rxn05198)
   H+ [extracellular] + Cytidine [extracellular] <-> H+ [cytosol] + Cytidine [cytosol]
   Genes: peg.1194

404. ITP:cytidine 5'-phosphotransferase (rxn00707), EC 2.7.1.48
   ITP + Cytidine <-> CMP + IDP  (cytosol)
   Genes: peg.1608

405. LYSt3r (rxn05305)
   L-Lysine [cytosol] + H+ [extracellular] <-> L-Lysine [extracellular] + H+ [cytosol]
   Genes: (peg.2405) or (peg.2467) or (peg.2521)